Path2Models BMID000000141007: Pantothenate and CoA biosynthesis
Organism: Bradyrhizobium sp. (strain ORS278)
18 reactions and 26 genes.
The model assigns no subsystems; reactions are grouped by the KEGG pathway of their KEGG reaction, so a group may be only a fragment of its pathway. Arrows are two-way because the pipeline did not curate directions.

1. 5,6-Dihydrouracil amidohydrolase (MNXR1580_i), EC 3.5.2.2
   H2O + 5,6-dihydrouracil <=> H(+) + N-carbamoyl-beta-alaninate  (intracellular)
   Genes: BRADO1492 or BRADO1792 or BRADO6163

2. pyruvate:pyruvate acetaldehydetransferase (decarboxylating) (MNXR392_i), EC 2.2.1.6, 4.1.3.18
   H(+) + 2 pyruvate <=> CO(2) + 2-acetyllactate  (intracellular)
   Genes: BRADO1452 or BRADO1717 or BRADO2591 or BRADO4456 or BRADO5562 or BRADO5564

3. 2,3-Dihydroxy-3-methylbutanoate:NADP+ oxidoreductase (isomerizing) (MNXR3145_i), EC 1.1.1.86
   H(+) + 2-acetyllactate + NADPH <=> NADP(+) + 2,3-dihydroxy-3-methylbutanoate  (intracellular)
   Genes: BRADO5559

4. 2,3-Dihydroxy-3-methylbutanoate hydro-lyase (MNXR1535_i), EC 4.2.1.9
   2,3-dihydroxy-3-methylbutanoate <=> H2O + 3-methyl-2-oxobutanoate  (intracellular)
   Genes: BRADO1812 or BRADO2308 or BRADO2489 or BRADO2754 or BRADO3103 or BRADO4080 or BRADO6988

5. L-Valine:2-oxoglutarate aminotransferase (MNXR32586_i), EC 2.6.1.42, 2.6.1.6
   3-methyl-2-oxobutanoate + L-glutamate <=> L-valine zwitterion + 2-oxoglutarate  (intracellular)
   Genes: BRADO6039 or BRADO6909

6. (R)-Pantoate:NADP+ 2-oxidoreductase (MNXR1788_i), EC 1.1.1.169
   H(+) + NADPH + 2-dehydropantoate <=> NADP(+) + (R)-pantoate  (intracellular)
   Genes: BRADO0328

7. (R)-Pantoate:beta-alanine ligase (AMP-forming) (MNXR4088_i), EC 6.3.2.1
   H(+) + diphosphate(3-) + AMP + (R)-pantothenate <=> beta-alanine zwitterion + ATP + (R)-pantoate  (intracellular)
   Genes: BRADO4554

8. Pantothenate amidohydrolase (MNXR6078_i), EC 3.5.1.22
   H2O + (R)-pantothenate <=> beta-alanine zwitterion + (R)-pantoate  (intracellular)
   Genes: BRADO4554

9. N-[(R)-4'-Phosphopantothenoyl]-L-cysteine carboxy-lyase (MNXR4382_i), EC 4.1.1.36
   H(+) + N-[(R)-4-phosphonatopantothenoyl]-L-cysteinate <=> CO(2) + D-pantetheine 4'-phosphate  (intracellular)
   Genes: BRADO0077

10. ATP:pantothenate 4'-phosphotransferase (MNXR5843_i), EC 2.7.1.33, 2.7.1.34
   H(+) + D-pantetheine 4'-phosphate + ADP <=> pantetheine + ATP  (intracellular)
   Genes: BRADO0218

11. ATP:pantetheine-4'-phosphate adenylyltransferase (MNXR4514_i), EC 2.7.7.3
   H(+) + ATP + D-pantetheine 4'-phosphate <=> diphosphate(3-) + 3'-dephospho-CoA(2-)  (intracellular)
   Genes: BRADO3997

12. ATP:dephospho-CoA 3'-phosphotransferase (MNXR1772_i), EC 2.7.1.24
   H(+) + CoA + ADP <=> ATP + 3'-dephospho-CoA(2-)  (intracellular)
   Genes: BRADO0201

13. Dephospho-CoA nucleotidohydrolase (MNXR1773_i), EC 3.6.1.9
   H2O + 3'-dephospho-CoA(2-) <=> 2 H(+) + AMP + D-pantetheine 4'-phosphate  (intracellular)
   Genes: BRADO3997

14. (R)-4'-Phosphopantothenate:L-cysteine ligase (MNXR4401_i), EC 6.3.2.5
   H(+) + diphosphate(3-) + AMP + N-[(R)-4-phosphonatopantothenoyl]-L-cysteinate <=> ATP + (R)-4'-phosphopantothenate + L-cysteine zwitterion  (intracellular)
   Genes: BRADO0077

15. (R)-4'-Phosphopantothenate:L-cysteine ligase (MNXR4400_i), EC 6.3.2.5
   (R)-4'-phosphopantothenate + L-cysteine zwitterion + CTP(3-) <=> H(+) + diphosphate(3-) + CMP + N-[(R)-4-phosphonatopantothenoyl]-L-cysteinate  (intracellular)
   Genes: BRADO0077

16. ATP:pantothenate 4'-phosphotransferase (MNXR15661_i), EC 2.7.1.33
   H(+) + N-[(R)-4-phosphonatopantothenoyl]-L-cysteinate + ADP <=> ATP + N-[(R)-pantothenoyl]-L-cysteinate  (intracellular)
   Genes: BRADO0218

17. ATP:pantothenate 4'-phosphotransferase (MNXR4362_i), EC 2.7.1.33
   H(+) + (R)-4'-phosphopantothenate + ADP <=> ATP + (R)-pantothenate  (intracellular)
   Genes: BRADO0218

18. CoA:apo-[acyl-carrier-protein] pantetheinephosphotransferase (MNXR35618_i), EC 2.7.8.-, 2.7.8.7
   CoA + apo-[acyl-carrier protein] <=> adenosine 3',5'-bisphosphate + holo-[acyl-carrier protein]  (intracellular)
   Genes: BRADO4466

Genes: BRADO1492, BRADO1792, BRADO6163, BRADO6039, BRADO6909, BRADO1812, BRADO2308, BRADO2489, BRADO2754, BRADO3103, BRADO4080, BRADO6988, BRADO1452, BRADO1717, BRADO2591, BRADO4456, BRADO5562, BRADO5564, BRADO4554, BRADO0201, BRADO4466, BRADO0218, BRADO0077, BRADO0328, BRADO5559, BRADO3997